Cardiolipin Biosynthesis CL(8:0/15:0/19:0/a-25:0) (SMP0231753)

Organism: Homo sapiens
Category: Metabolite Pathway / Metabolic

Description:
Cardiolipin (CL) is an important component of the inner mitochondrial membrane where it constitutes about 20% of the total lipid composition. It is essential for the optimal function of numerous enzymes that are involved in mitochondrial energy metabolism (Wikipedia). Cardiolipin biosynthesis occurs mainly in the mitochondria, but there also exists an alternative synthesis route for CDP-diacylglycerol that takes place in the endoplasmic reticulum. This second route may supplement this pathway. All membrane-localized enzymes are coloured dark green in the image. First, dihydroxyacetone phosphate (or glycerone phosphate) from glycolysis is used by the cytosolic enzyme glycerol-3-phosphate dehydrogenase [NAD(+)] to synthesize sn-glycerol 3-phosphate. Second, the mitochondrial outer membrane enzyme glycerol-3-phosphate acyltransferase esterifies an acyl-group to the sn-1 position of sn-glycerol 3-phosphate to form 1-acyl-sn-glycerol 3-phosphate (lysophosphatidic acid or LPA). Third, the enzyme 1-acyl-sn-glycerol-3-phosphate acyltransferase converts LPA into phosphatidic acid (PA or 1,2-diacyl-sn-glycerol 3-phosphate) by esterifying an acyl-group to the sn-2 position of the glycerol backbone. PA is then transferred to the inner mitochondrial membrane to continue cardiolipin synthesis. Fourth, magnesium-dependent phosphatidate cytidylyltransferase catalyzes the conversion of PA into CDP-diacylglycerol. Fifth, CDP-diacylglycerol--glycerol-3-phosphate 3-phosphatidyltransferase synthesizes phosphatidylglycerophosphate (PGP). Sixth, phosphatidylglycerophosphatase and protein-tyrosine phosphatase dephosphorylates PGP to form phosphatidylglycerol (PG). Last, cardiolipin synthase catalyzes the synthesis of cardiolipin by transferring a phosphatidyl group from a second CDP-diacylglycerol to PG. It requires a divalent metal cation cofactor.

Reactions among these elements:
1. Dihydroxyacetone phosphate + NADH => Glycerol 3-phosphate + NAD; catalyst: Glycerol-3-phosphate dehydrogenase [NAD(+)], cytoplasmic (GPD1)
2. Octanoyl-CoA + Glycerol 3-phosphate => Coenzyme A + LysoPA(8:0/0:0); catalyst: Glycerol-3-phosphate acyltransferase (GPAM)
3. LysoPA(8:0/0:0) + Pentadecanoyl-CoA => Coenzyme A + PA(8:0/15:0); catalyst: 1-Acyl-sn-glycerol-3-phosphate acyltransferase epsilon

Proteins:
Glycerol-3-phosphate dehydrogenase [NAD(+)], cytoplasmic (GPD1, P21695); 1-Acyl-sn-glycerol-3-phosphate acyltransferase epsilon (AGPAT5, Q9NUQ2); Phosphatidate cytidylyltransferase 2 (CDS2, O95674); CDP-diacylglycerol--glycerol-3-phosphate 3-phosphatidyltransferase, mitochondrial (PGS1, Q32NB8); Phosphatidylglycerophosphatase and protein-tyrosine phosphatase 1 (PTPMT1, Q8WUK0); Cardiolipin synthase (CRLS1, Q9UJA2); Glycerol-3-phosphate acyltransferase

Genes in the diagram:
GPAM

Metabolites:
Coenzyme A; Cytidine monophosphate; Cytidine triphosphate; Dihydroxyacetone phosphate; Glycerol 3-phosphate; Hydrogen Ion; LysoPA(8:0/0:0); NAD; NADH; Octanoyl-CoA; PA(8:0/15:0); Pentadecanoyl-CoA; PG(16:0/16:0); Phosphate; Pyrophosphate; Water

References:
PMID 16678169, PMID 21173190, PMID 22409430, PMID 18238778, PMID 16460752, PMID 24549054, PMID 7772607, PMID 14702039, PMID 17974005